Tryptophan synthesis in Agrobacterium fabrum str. C58
Subsystem of Agrobacterium_tumefaciens_str._C58_SEED_model (yw595/SEED), a genome-scale metabolic model of Agrobacterium fabrum str. C58. It holds 9 reactions and 7 genes.

reaction | equation | compartment | EC | gene rule | PMID
Chorismate pyruvate-lyase (amino-accepting) | L-Glutamine + Chorismate => Pyruvate + L-Glutamate + H+ + Anthranilate | cytosol | 4.1.3.27 | peg.2221 | -
N-(5-Phospho-D-ribosyl)anthranilate:pyrophosphate | Anthranilate + PRPP => PPi + N-5-phosphoribosyl-anthranilate | cytosol | 2.4.2.18 | peg.2734 | -
N-(5-Phospho-beta-D-ribosyl)anthranilate ketol-isomerase | N-5-phosphoribosyl-anthranilate <=> 1-(2-carboxyphenylamino)-1-deoxyribulose 5-phosphate | cytosol | 5.3.1.24 | peg.617 | -
1-(2-Carboxyphenylamino)-1-deoxy-D-ribulose-5-phosphate | H+ + 1-(2-carboxyphenylamino)-1-deoxyribulose 5-phosphate => H2O + CO2 + Indoleglycerol phosphate | cytosol | 4.1.1.48 | peg.2735 | -
(1S,2R)-1-C-(indol-3-yl)glycerol 3-phosphate | Indoleglycerol phosphate <=> Glyceraldehyde3-phosphate + indol | cytosol | 4.2.1.20 | peg.618 and peg.619 | -
L-Serine hydro-lyase (adding indoleglycerol-phosphate) | L-Serine + Indoleglycerol phosphate <=> H2O + L-Tryptophan + Glyceraldehyde3-phosphate | cytosol | 4.2.1.20 | peg.618 and peg.619 | -
L-Serine hydro-lyase (adding indoleglycerol-phosphate) | L-Serine + indol <=> H2O + L-Tryptophan | cytosol | 4.2.1.122, 4.2.1.20 | peg.618 and peg.619 | -
N-(5'-Phospho-D-ribosylformimino)-5-amino-1- | phosphoribosylformiminoaicar-phosphate <=> phosphoribulosylformimino-AICAR-phosphate | cytosol | 5.3.1.16 | peg.650 | -
Chorismate pyruvate-lyase (amino-accepting) | NH3 + Chorismate => H2O + Pyruvate + H+ + Anthranilate | cytosol | 4.1.3.27 | peg.2221 | -

Genes: peg.2221, peg.650, peg.618, peg.619, peg.617, peg.2735, peg.2734